One subsystem of 1441379.3 (emmamglass/PATHGENN), a genome-scale metabolic model of Mycoplasmoides pneumoniae M29: 20 reactions and 16 genes.
The model file names no subsystems; reactions are grouped by the subsystem or pathway that their identifiers have in BiGG, VMH, KEGG or MetaCyc, so a group may be only a fragment of its pathway.
Gene identifiers with a prefix, such as mpm:MPNA2070, appear to be sequence matches in KEGG and can belong to other species.

1. Protein-N(pai)-phosphohistidine:sugar N(pai)-phosphotransferase, EC 2.7.1.69
   Protein N-pros-phosphohistidine + ALPHA-D-GLUCOSE <=> Protein histidine + 6-O-phosphonato-alpha-D-glucopyranose  (cytosol)
   Genes: mpm:MPNA2070

2. RXN-6182, EC 5.3.1.9
   6-O-phosphonato-alpha-D-glucopyranose <=> 6-O-phosphonato-beta-D-fructofuranose  (cytosol)
   Genes: mpn:MPN250

3. 6-phosphofructokinase, EC 2.7.1.11
   ATP + 6-O-phosphonato-beta-D-fructofuranose <=> ADP + H+ + 1,6-di-O-phosphonato-beta-D-fructofuranose  (cytosol)
   Genes: mpn:MPN302

4. 1,6-Diphosphofructose aldolase, EC 4.1.2.13
   1,6-di-O-phosphonato-beta-D-fructofuranose <=> Glycerone-phosphate + Glyceraldehyde3-phosphate  (cytosol)
   Genes: mpn:MPN025

5. Triosephosphate Isomerase, EC 5.3.1.1
   Glyceraldehyde3-phosphate <=> Glycerone-phosphate  (cytosol)
   Genes: mpn:MPN629

6. 3-phosphoglyceraldehyde dehydrogenase, EC 1.2.1.12, 1.2.1.59
   NAD + Phosphate + Glyceraldehyde3-phosphate <=> 1,3-Bisphospho-D-glycerate + NADH + H+  (cytosol)
   Genes: mpn:MPN430

7. 3-PGK, EC 2.7.2.3
   ATP + 3-Phosphoglycerate <=> ADP + 1,3-Bisphospho-D-glycerate  (cytosol)
   Genes: mpn:MPN429

8. Enzyme N6-(Dihydrolipoyl)Lysine:Nad+ Oxidoreductase; Dihydrolipoyl Dehydrogenase, EC 1.8.1.4
   Dihydrolipoamide-E + NAD <=> Enzyme N6-(lipoyl)lysine + NADH + H+  (cytosol)
   Genes: mpn:MPN390

9. DIHYDLIPACETRANS-RXN, EC 2.3.1.12
   Acetyl-CoA + Dihydrolipoamide <=> S-Acetyldihydrolipoamide + CoA  (cytosol)
   Genes: mpn:MPN391

10. 2-(alpha-Hydroxyethyl)thiamine diphosphate:lipoamide, EC 1.2.4.1
   Lipoamide + 2-Hydroxyethyl-ThPP <=> TPP + S-Acetyldihydrolipoamide  (cytosol)
   Genes: mpn:MPN392 or mpn:MPN393

11. pyruvate dehydrogenase E1 component alpha subunit, EC 1.2.4.1, 2.2.1.6, 4.1.1.1
   TPP + Pyruvate + H+ => 2-Hydroxyethyl-ThPP + CO2  (cytosol)
   Genes: mpn:MPN392 or mpn:MPN393

12. rxn00544, EC 4.1.1.1
   TPP + Acetaldehyde => 2-Hydroxyethyl-ThPP  (cytosol)

13. Glucose-6-Phosphate Isomerase, EC 5.1.3.15, 5.3.1.9
   D-glucose-6-phosphate <=> beta-D-Glucose 6-phosphate  (cytosol)
   Genes: mpn:MPN250

14. Glucose-6-Phosphate Isomerase, EC 5.3.1.9
   beta-D-Glucose 6-phosphate <=> D-fructose-6-phosphate  (cytosol)
   Genes: mpn:MPN250

15. ALCOHOL-DEHYDROG-RXN, EC 1.1.1.1, 1.1.1.71
   Ethanol + NAD <=> NADH + H+ + Acetaldehyde  (cytosol)
   Genes: phb:HYN04_09505

16. 2-Phospho-D-glycerate 2,3-phosphomutase, EC 5.4.2.1, 5.4.2.11, 5.4.2.12
   3-Phosphoglycerate <=> 2-Phospho-D-glycerate  (cytosol)
   Genes: mpn:MPN628

17. 14-3-2-protein, EC 4.2.1.11
   2-Phospho-D-glycerate <=> H2O + Phosphoenolpyruvate  (cytosol)
   Genes: mpn:MPN606

18. ATP:pyruvate 2-O-phosphotransferase, EC 2.7.1.40
   ADP + Phosphoenolpyruvate + H+ <=> ATP + Pyruvate  (cytosol)
   Genes: mpn:MPN303

19. (S)-Lactate:NAD+ oxidoreductase, EC 1.1.1.27
   L-Lactate + NAD <=> NADH + Pyruvate + H+  (cytosol)
   Genes: mpj:MPNE_0786

20. D-Glucose 1-Epimerase, EC 5.1.3.3
   D-Glucose => beta-D-Glucose  (cytosol)

Subsystem: Glycolysis / Gluconeogenesis